Propanoate metabolism in Faecalibacterium prausnitzii
Subsystem of Faecalibacterium_prausnitzii (ChildrenGutMicrobialGEMs), a genome-scale metabolic model of Faecalibacterium prausnitzii. It holds 5 reactions.

1. Glycerone-phosphate phospho-lyase, EC 4.2.3.3
   Glycerone-phosphate => H+ + Phosphate + 2-Oxopropanal  (cytosol)

2. Acetyl-CoA:formate C-acetyltransferase, EC 2.3.1.-
   CoA + 2-Oxobutyrate <=> Formate + Propionyl-CoA  (cytosol)

3. acetyl-CoA:phosphate acetyltransferase, EC 2.3.1.-
   H+ + Phosphate + Propionyl-CoA <=> CoA + Propionyl phosphate  (cytosol)

4. ATP:acetate phosphotransferase, EC 2.7.2.1
   H+ + ATP + Propionate <=> ADP + Propionyl phosphate  (cytosol)

5. Propane-1,2-diol:NAD+ oxidoreductase, EC 1.1.1.77
   NAD + 1,2-Propanediol <=> H+ + NADH + L-Lactaldehyde  (cytosol)